A KEGG organism pathway
Organism: Cavenderia fasciculata (cellular slime mold) (Eukaryotes > Protists > Amoebozoa > Dictyostelia)
The steps and any description are KEGG's general ones. This genome's genes are matched to them by orthology.

## Reaction sequence 1
1. Glycerone phosphate <=> D-Glyceraldehyde 3-phosphate. D-Glyceraldehyde 3-phosphate <=> Glycerone phosphate (R01015, EC 5.3.1.1). Catalysed by triosephosphate isomerase (TIM): tpiA (DFA_02226).
2. D-Glyceraldehyde 3-phosphate <=> 3-Phospho-D-glyceroyl phosphate. D-Glyceraldehyde 3-phosphate + Orthophosphate + NAD+ <=> 3-Phospho-D-glyceroyl phosphate + NADH + H+ (R01061, EC 1.2.1.12). Catalysed by glyceraldehyde 3-phosphate dehydrogenase (phosphorylating): gpdA (DFA_09984).
3. 3-Phospho-D-glyceroyl phosphate <=> 3-Phospho-D-glycerate. ATP + 3-Phospho-D-glycerate <=> ADP + 3-Phospho-D-glyceroyl phosphate (R01512, EC 2.7.2.3). Catalysed by phosphoglycerate kinase: DFA_08336, pgkA (DFA_08337).
4. 3-Phospho-D-glycerate <=> 2-Phospho-D-glycerate. 2-Phospho-D-glycerate <=> 3-Phospho-D-glycerate (R01518, EC 5.4.2.11). Catalysed by 2,3-bisphosphoglycerate-dependent phosphoglycerate mutase: gpmA (DFA_06979).
5. 2-Phospho-D-glycerate <=> Phosphoenolpyruvate. 2-Phospho-D-glycerate <=> Phosphoenolpyruvate + H2O (R00658, EC 4.2.1.11). Catalysed by enolase 1/2/3: enoA (DFA_06463).
6. Phosphoenolpyruvate => Pyruvate. ATP + Pyruvate <=> ADP + Phosphoenolpyruvate (R00200, EC 2.7.1.40). Catalysed by pyruvate kinase: pyk (DFA_01601).

## Reaction sequence 2
1. L-Aspartate => 4-Phospho-L-aspartate. ATP + L-Aspartate <=> ADP + 4-Phospho-L-aspartate (R00480, EC 2.7.2.4). Catalysed by bifunctional aspartokinase / homoserine dehydrogenase 1: DFA_07277.
2. 4-Phospho-L-aspartate => L-Aspartate 4-semialdehyde. L-Aspartate 4-semialdehyde + Orthophosphate + NADP+ <=> 4-Phospho-L-aspartate + NADPH + H+ (R02291, EC 1.2.1.11). Catalysed by aspartate-semialdehyde dehydrogenase: DFA_02700.
3. L-Aspartate 4-semialdehyde => L-Homoserine. L-Homoserine + NAD+ <=> L-Aspartate 4-semialdehyde + NADH + H+ (R01773, EC 1.1.1.3). Catalysed by bifunctional aspartokinase / homoserine dehydrogenase 1: DFA_07277. Alternatively: L-Homoserine + NADP+ <=> L-Aspartate 4-semialdehyde + NADPH + H+ (R01775, EC 1.1.1.3). Catalysed by bifunctional aspartokinase / homoserine dehydrogenase 1: DFA_07277.
4. L-Homoserine => O-Phospho-L-homoserine. ATP + L-Homoserine <=> ADP + O-Phospho-L-homoserine (R01771, EC 2.7.1.39). Catalysed by homoserine kinase: DFA_03127.
5. O-Phospho-L-homoserine => L-Threonine. O-Phospho-L-homoserine + H2O <=> L-Threonine + Orthophosphate (R01466, EC 4.2.3.1). Catalysed by threonine synthase: DFA_10777.

## Reaction sequence 3
1. D-Fructose 6-phosphate + D-Glyceraldehyde 3-phosphate <=> D-Erythrose 4-phosphate + D-Xylulose 5-phosphate (R01067, EC 2.2.1.1). Catalysed by transketolase: tkt-2 (DFA_01129).
2. D-Erythrose 4-phosphate + D-Fructose 6-phosphate <=> Sedoheptulose 7-phosphate + D-Glyceraldehyde 3-phosphate. Sedoheptulose 7-phosphate + D-Glyceraldehyde 3-phosphate <=> D-Erythrose 4-phosphate + D-Fructose 6-phosphate (R08575, EC 2.2.1.2). Catalysed by transaldolase: tal (DFA_08869).
3. Sedoheptulose 7-phosphate + D-Glyceraldehyde 3-phosphate <=> D-Ribose 5-phosphate + D-Xylulose 5-phosphate (R01641, EC 2.2.1.1). Catalysed by transketolase: tkt-2.
4. D-Xylulose 5-phosphate <=> D-Ribulose 5-phosphate. D-Ribulose 5-phosphate <=> D-Xylulose 5-phosphate (R01529, EC 5.1.3.1). Catalysed by ribulose-phosphate 3-epimerase: rpe (DFA_10893).
5. D-Ribulose 5-phosphate <=> D-Ribose 5-phosphate. D-Ribose 5-phosphate <=> D-Ribulose 5-phosphate (R01056, EC 5.3.1.6). Catalysed by ribose 5-phosphate isomerase A: rpiA (DFA_04769).

## Reaction sequence 4
1. Oxaloacetate + Acetyl-CoA => Citrate. Citrate + CoA <=> Acetyl-CoA + H2O + Oxaloacetate (R00351, EC 2.3.3.1). Catalysed by citrate synthase: DFA_05444, gltA (DFA_05830), cshA (DFA_07618).
2. Citrate => Isocitrate. Citrate <=> cis-Aconitate + H2O (R01325, EC 4.2.1.3). Catalysed by aconitate hydratase: aco1 (DFA_03121), aco2 (DFA_08572). Then: Isocitrate <=> cis-Aconitate + H2O (R01900, EC 4.2.1.3). Catalysed by aconitate hydratase: aco1, aco2. Alternatively: Citrate <=> Isocitrate (R01324, EC 4.2.1.3). Catalysed by aconitate hydratase: aco1, aco2.
3. Isocitrate => 2-Oxoglutarate. Isocitrate + NADP+ <=> Oxalosuccinate + NADPH + H+ (R01899, EC 1.1.1.42). Catalysed by isocitrate dehydrogenase: idhC (DFA_01260), idhM (DFA_10787). Then: Oxalosuccinate <=> 2-Oxoglutarate + CO2 (R00268, EC 1.1.1.42). Catalysed by isocitrate dehydrogenase: idhC, idhM. Alternatively: Isocitrate + NADP+ <=> 2-Oxoglutarate + CO2 + NADPH + H+ (R00267, EC 1.1.1.42). Catalysed by isocitrate dehydrogenase: idhC, idhM. Alternatively: Isocitrate + NAD+ <=> 2-Oxoglutarate + CO2 + NADH + H+ (R00709, EC 1.1.1.41). Catalysed by isocitrate dehydrogenase (NAD+): idhA (DFA_05642), idhB (DFA_10000).

## Reaction sequence 5
1. 3-Phospho-D-glycerate <=> 3-Phosphonooxypyruvate. 3-Phospho-D-glycerate + NAD+ <=> 3-Phosphonooxypyruvate + NADH + H+ (R01513, EC 1.1.1.95). Catalysed by D-3-phosphoglycerate dehydrogenase / 2-oxoglutarate reductase: serA (DFA_09242).
2. 3-Phosphonooxypyruvate <=> O-Phospho-L-serine. O-Phospho-L-serine + 2-Oxoglutarate <=> 3-Phosphonooxypyruvate + L-Glutamate (R04173, EC 2.6.1.52). Catalysed by phosphoserine aminotransferase: serC (DFA_00738).
3. O-Phospho-L-serine => L-Serine. O-Phospho-L-serine + H2O <=> L-Serine + Orthophosphate (R00582, EC 3.1.3.3). Catalysed by phosphoserine phosphatase: serB (DFA_12011).

## Reaction sequence 6
1. L-Serine + L-Homocysteine => L-Cystathionine. L-Serine + L-Homocysteine <=> L-Cystathionine + H2O (R01290, EC 4.2.1.22). Catalysed by cystathionine beta-synthase: cysB (DFA_09240).
2. L-Cystathionine => L-Cysteine. L-Cystathionine + H2O <=> L-Cysteine + Ammonia + 2-Oxobutanoate (R01001, EC 4.4.1.1). Catalysed by cystathionine gamma-lyase: cysA (DFA_09926).

## Reaction sequence 7 (genes listed for only part of it)
1. L-Aspartate => 4-Phospho-L-aspartate. Reaction R00480 (DFA_07277), as in step 1 of reaction sequence 2.
2. 4-Phospho-L-aspartate => L-Aspartate 4-semialdehyde. Reaction R02291 (DFA_02700), as in step 2 of reaction sequence 2.
3. L-Aspartate 4-semialdehyde => L-Homoserine. Reaction R01773 (DFA_07277), as in step 3 of reaction sequence 2. Alternatively: Reaction R01775 (DFA_07277), as in step 3 of reaction sequence 2.
4. L-Homoserine => O-Succinyl-L-homoserine. Reaction R01777. No gene is listed for this step.
5. O-Succinyl-L-homoserine => L-Cystathionine. Reaction R03260. No gene is listed for this step.
6. From the product of step 3: L-Homoserine => O-Phospho-L-homoserine. Reaction R01771 (DFA_03127), as in step 4 of reaction sequence 2.
7. O-Phospho-L-homoserine => L-Cystathionine. Reaction R13363. No gene is listed for this step.
8. L-Cystathionine => L-Homocysteine. Reaction R01286. No gene is listed for this step.
9. L-Homocysteine => L-Methionine. 5-Methyltetrahydrofolate + L-Homocysteine <=> Tetrahydrofolate + L-Methionine (R00946, EC 2.1.1.13). Catalysed by 5-methyltetrahydrofolate--homocysteine methyltransferase: mtr (DFA_07271). Alternatively: 5-Methyltetrahydropteroyltri-L-glutamate + L-Homocysteine <=> Tetrahydropteroyltri-L-glutamate + L-Methionine (R04405, EC 2.1.1.14). Catalysed by 5-methyltetrahydropteroyltriglutamate--homocysteine methyltransferase: DFA_05948.

## Reaction sequence 8 (genes listed for only part of it)
1. L-Glutamate => N-Acetyl-L-glutamate. Acetyl-CoA + L-Glutamate <=> CoA + N-Acetyl-L-glutamate (R00259, EC 2.3.1.1). Catalysed by glutamate N-acetyltransferase / amino-acid N-acetyltransferase: argJ (DFA_08290).
2. N-Acetyl-L-glutamate => N-Acetyl-L-glutamate 5-phosphate. Reaction R02649. No gene is listed for this step.
3. N-Acetyl-L-glutamate 5-phosphate => N-Acetyl-L-glutamate 5-semialdehyde. Reaction R03443. No gene is listed for this step.
4. N-Acetyl-L-glutamate 5-semialdehyde => N-Acetylornithine. N-Acetylornithine + 2-Oxoglutarate <=> N-Acetyl-L-glutamate 5-semialdehyde + L-Glutamate (R02283, EC 2.6.1.11). Catalysed by acetylornithine aminotransferase: argD (DFA_06383).
5. N-Acetylornithine => L-Ornithine. N-Acetylornithine + H2O <=> Acetate + L-Ornithine (R00669, EC 3.5.1.14, 3.5.1.16). Catalysed by acetylornithine deacetylase: argE (DFA_04490); aminoacylase: acy1 (DFA_03140). Alternatively: N-Acetylornithine + L-Glutamate <=> L-Ornithine + N-Acetyl-L-glutamate (R02282, EC 2.3.1.35). Catalysed by glutamate N-acetyltransferase / amino-acid N-acetyltransferase: argJ.

## Further reactions
- 3-Methyl-2-oxobutanoic acid <=> L-Valine. L-Valine + 2-Oxoglutarate <=> 3-Methyl-2-oxobutanoic acid + L-Glutamate (R01214, EC 2.6.1.42). Catalysed by branched-chain amino acid aminotransferase: bcaA (DFA_00591).
- (S)-3-Methyl-2-oxopentanoic acid <=> L-Isoleucine. L-Isoleucine + 2-Oxoglutarate <=> (S)-3-Methyl-2-oxopentanoic acid + L-Glutamate (R02199, EC 2.6.1.42). Catalysed by branched-chain amino acid aminotransferase: bcaA.
- LL-2,6-Diaminoheptanedioate <=> meso-2,6-Diaminoheptanedioate (R02735, EC 5.1.1.7). Catalysed by diaminopimelate epimerase: DFA_11513.
- N-Acetyl-L-citrulline => L-Citrulline. N-Acetyl-L-citrulline + H2O <=> Acetate + L-Citrulline (R09107, EC 3.5.1.16). Catalysed by acetylornithine deacetylase: argE.
- L-Threonine => 2-Oxobutanoate. L-Threonine <=> 2-Oxobutanoate + Ammonia (R00996, EC 4.3.1.19). Catalysed by threonine dehydratase: DFA_09759; L-serine/L-threonine ammonia-lyase: sds (DFA_04536).
- L-Methionine => S-Adenosyl-L-methionine. Orthophosphate + Diphosphate + S-Adenosyl-L-methionine <=> ATP + L-Methionine + H2O (R00177, EC 2.5.1.6). Catalysed by S-adenosylmethionine synthetase: metK (DFA_04758), DFA_05230.
- D-Fructose 6-phosphate <=> D-Fructose 1,6-bisphosphate. ATP + D-Fructose 6-phosphate <=> ADP + D-Fructose 1,6-bisphosphate (R00756, EC 2.7.1.11). Catalysed by 6-phosphofructokinase 1: pfkA (DFA_01658).
- D-Fructose 1,6-bisphosphate <=> D-Glyceraldehyde 3-phosphate. D-Fructose 1,6-bisphosphate <=> Glycerone phosphate + D-Glyceraldehyde 3-phosphate (R01068, EC 4.1.2.13). Catalysed by fructose-bisphosphate aldolase, class I: fba (DFA_11720).
- (S)-1-Pyrroline-5-carboxylate => L-Proline. L-Proline + NADP+ <=> (S)-1-Pyrroline-5-carboxylate + NADPH + H+ (R01251, EC 1.5.1.2). Catalysed by pyrroline-5-carboxylate reductase: DFA_08276.
- Phenylpyruvate => L-Phenylalanine. L-Phenylalanine + 2-Oxoglutarate <=> Phenylpyruvate + L-Glutamate (R00694, EC 2.6.1.1). Catalysed by aspartate aminotransferase, cytoplasmic: aatB (DFA_08693); aspartate aminotransferase, mitochondrial: aatA (DFA_11801).
- 3-(4-Hydroxyphenyl)pyruvate => L-Tyrosine. L-Tyrosine + 2-Oxoglutarate <=> 3-(4-Hydroxyphenyl)pyruvate + L-Glutamate (R00734, EC 2.6.1.1). Catalysed by aspartate aminotransferase, cytoplasmic: aatB; aspartate aminotransferase, mitochondrial: aatA.
- O-Acetyl-L-serine + Hydrogen sulfide => L-Cysteine. O-Acetyl-L-serine + Hydrogen sulfide <=> L-Cysteine + Acetate (R00897, EC 2.5.1.47). Catalysed by cysteine synthase: cysK (DFA_10429).
- D-Ribose 5-phosphate => 5-Phospho-alpha-D-ribose 1-diphosphate. ATP + D-Ribose 5-phosphate <=> AMP + 5-Phospho-alpha-D-ribose 1-diphosphate (R01049, EC 2.7.6.1). Catalysed by ribose-phosphate pyrophosphokinase: prsA (DFA_04681), prsC (DFA_07014).
- L-Aspartate <=> Oxaloacetate. L-Aspartate + 2-Oxoglutarate <=> Oxaloacetate + L-Glutamate (R00355, EC 2.6.1.1). Catalysed by aspartate aminotransferase, cytoplasmic: aatB; aspartate aminotransferase, mitochondrial: aatA.
- L-Aspartate => L-Asparagine. ATP + L-Aspartate + L-Glutamine + H2O <=> AMP + Diphosphate + L-Asparagine + L-Glutamate (R00578, EC 6.3.5.4). Catalysed by asparagine synthase (glutamine-hydrolysing): asns (DFA_04571).
- L-Glutamate => L-Glutamine. ATP + L-Glutamate + Ammonia <=> ADP + Orthophosphate + L-Glutamine (R00253, EC 6.3.1.2). Catalysed by glutamine synthetase: glnA2 (DFA_00029), glnA3 (DFA_02886), glnA1 (DFA_12196).
- Glycine <=> L-Serine. 5,10-Methylenetetrahydrofolate + Glycine + H2O <=> Tetrahydrofolate + L-Serine (R00945, EC 2.1.2.1). Catalysed by glycine hydroxymethyltransferase: shmt2 (DFA_06908).
- L-Serine => Pyruvate. L-Serine <=> Pyruvate + Ammonia (R00220, EC 4.3.1.17, 4.3.1.19). Catalysed by threonine dehydratase: DFA_09759; L-serine/L-threonine ammonia-lyase: sds.
- 2-Oxoglutarate <=> L-Glutamate. L-Alanine + 2-Oxoglutarate <=> Pyruvate + L-Glutamate (R00258, EC 2.6.1.2). Catalysed by alanine transaminase: DFA_02711.
- (S)-1-Pyrroline-5-carboxylate => L-Proline. L-Proline + NAD+ <=> (S)-1-Pyrroline-5-carboxylate + NADH + H+ (R01248, EC 1.5.1.2). Catalysed by pyrroline-5-carboxylate reductase: DFA_08276.
- O-Phospho-L-serine => L-Cysteine. O-Phospho-L-serine + Hydrogen sulfide <=> L-Cysteine + Orthophosphate (R07274, EC 2.5.1.47). Catalysed by cysteine synthase: cysK.
- L-Phenylalanine => L-Tyrosine. Tetrahydrobiopterin + L-Phenylalanine + Oxygen <=> Dihydrobiopterin + L-Tyrosine + H2O (R01795, EC 1.14.16.1). Catalysed by phenylalanine-4-hydroxylase: pah (DFA_06982).
- L-Leucine <=> 4-Methyl-2-oxopentanoate. L-Leucine + 2-Oxoglutarate <=> 4-Methyl-2-oxopentanoate + L-Glutamate (R01090, EC 2.6.1.42). Catalysed by branched-chain amino acid aminotransferase: bcaA.

This pathway is Biosynthesis of amino acids - Cavenderia fasciculata (cellular slime mold).
KEGG pathway dfa01230
Class: Pathway map

## Modules complete in this genome
- Serine biosynthesis, glycerate-3P => serine (M00020)
- Cysteine biosynthesis, homocysteine + serine => cysteine (M00338)
- Citrate cycle, first carbon oxidation, oxaloacetate => 2-oxoglutarate (M00010)
- Glycolysis, core module involving three-carbon compounds (M00002)
- PRPP biosynthesis, ribose-5P => PRPP (M00005)
- Pentose phosphate pathway, non-oxidative phase, fructose-6P => ribose-5P (M00007)
- Threonine biosynthesis, aspartate => homoserine => threonine (M00018)
